Murein Biosynthesis in Nitrosomonas europaea
Subsystem of iGC535_Methane (abzuniga22/gem3), a genome-scale metabolic model of Nitrosomonas europaea. It holds 9 reactions and 6 genes.

reaction | equation | compartment | EC | gene rule | PMID
Murein D,D-carboxypeptidase (murein5p3p) (periplasm) | H2O + Two linked disacharide pentapeptide and tripeptide murein units (uncrosslinked, middle of chain) => D-Alanine + Two linked disacharide tetrapeptide and tripeptide murein units (uncrosslinked, middle of chain) | periplasm | 3.4.16.4 | (ALW85_RS00285) or (ALW85_RS07765) or (ALW85_RS10770) | -
Murein polymerizing transglycosylase | 2 Undecaprenyl-diphospho-N-acetylmuramoyl-(N-acetylglucosamine)-L-ala-D-glu-meso-2,6-diaminopimeloyl-D-ala-D-ala [cytosol] => 2 H+ [cytosol] + 2 Undecaprenyl diphosphate [cytosol] + Two linked disacharide pentapeptide murein units (uncrosslinked, middle of chain) [periplasm] | several | - | ALW85_RS08500 or ALW85_RS12085 | -
Murein crosslinking transpeptidase 1A:(A2pm->D-ala) (periplasm) | Two linked disacharide pentapeptide murein units (uncrosslinked, middle of chain) => D-Alanine + Two disacharide linked murein units, pentapeptide crosslinked tetrapeptide (A2pm->D-ala) (middle of chain) | periplasm | - | ALW85_RS10770 or ALW85_RS12085 or ALW85_RS08500 or ALW85_RS05140 | -
Murein D,D-carboxypeptidase (murein5px4p) (periplasm) | H2O + Two disacharide linked murein units, pentapeptide crosslinked tetrapeptide (A2pm->D-ala) (middle of chain) => D-Alanine + Two disacharide linked murein units, tetrapeptide corsslinked tetrapeptide (A2pm->D-ala) (middle of chain) | periplasm | 3.4.16.4 | (ALW85_RS00285) or (ALW85_RS07765) or (ALW85_RS10770) | -
Murein D,D-carboxypeptidase (murein5p5p) (periplasm) | H2O + Two linked disacharide pentapeptide murein units (uncrosslinked, middle of chain) => D-Alanine + Two linked disacharide pentapeptide and tetrapeptide murein units (uncrosslinked, middle of chain) | periplasm | 3.4.16.4 | (ALW85_RS00285) or (ALW85_RS07765) or (ALW85_RS10770) | -
Murein D,D-carboxypeptidase (murein5p4p) (periplasm) | H2O + Two linked disacharide pentapeptide and tetrapeptide murein units (uncrosslinked, middle of chain) => D-Alanine + Two linked disacharide tetrapeptide murein units (uncrosslinked, middle of chain) | periplasm | 3.4.16.4 | (ALW85_RS00285) or (ALW85_RS07765) or (ALW85_RS10770) | -
Murein polymerizing transglycosylase 2 (three linked units) | Undecaprenyl-diphospho-N-acetylmuramoyl-(N-acetylglucosamine)-L-ala-D-glu-meso-2,6-diaminopimeloyl-D-ala-D-ala [cytosol] + Two linked disacharide pentapeptide murein units (uncrosslinked, middle of chain) [periplasm] => H+ [cytosol] + Undecaprenyl diphosphate [cytosol] + Three linked disacharide pentapeptide murein units (uncrosslinked, middle of chain) [periplasm] | several | - | ALW85_RS12085 or ALW85_RS08500 | -
Murein crosslinking transpeptidase 1A:(A2pm->D-ala) (periplasm) | Three linked disacharide pentapeptide murein units (uncrosslinked, middle of chain) => 2 D-Alanine + Three disacharide linked murein units (pentapeptide crosslinked tetrapeptide (A2pm->D-ala) tetrapeptide corsslinked tetrapeptide (A2pm->D-ala)) (middle of chain) | periplasm | - | ALW85_RS05140 or ALW85_RS08500 or ALW85_RS12085 or ALW85_RS10770 | -
Murein D,D-carboxypeptidase (murein5px4px4p) (periplasm) | H2O + Three disacharide linked murein units (pentapeptide crosslinked tetrapeptide (A2pm->D-ala) tetrapeptide corsslinked tetrapeptide (A2pm->D-ala)) (middle of chain) => D-Alanine + Three disacharide linked murein units (tetrapeptide crosslinked tetrapeptide (A2pm->D-ala) & tetrapeptide corsslinked tetrapeptide (A2pm->D-ala)) (middle of chain) | periplasm | 3.4.16.4 | (ALW85_RS00285) or (ALW85_RS07765) or (ALW85_RS10770) | -